37330.24 (emmamglass/ProbioticsAndWomensHealth): Carbon fixation pathways in prokaryotes
Organism: Nocardia nova
3 reactions and 14 genes.
The model file names no subsystems; reactions are grouped by the subsystem or pathway that their identifiers have in BiGG, VMH, KEGG or MetaCyc, so a group may be only a fragment of its pathway.
The model names genes by KEGG entries, such as pdx:Psed_3739. These are probably homologs, not this organism's own genes.

- NADP + Propionyl-CoA <=> Acrylyl-CoA + NADPH + H+ in the cytosol. Propanoyl-Coa:Nadp+ 2-Oxidoreductase, Nucleus (EC 1.3.1.-, 1.3.1.84), encoded by pdx:Psed_3739 or niy:FQ775_13560 or pci:PCH70_27690 or nno:NONO_c75850 or fau:Fraau_1672 or nno:NONO_c44130 or llu:AKJ09_03010 or mbd:MEBOL_000911 or sur:STAUR_8160 or pses:PSCI_5565 or doe:DENOEST_2465.
- L-Malate + Succinyl-CoA <=> Malyl-CoA + Succinate in the cytosol. Succinyl-Coa:Malate Coa-Transferase (EC 2.8.3.-, 2.8.3.22), encoded by rca:Rcas_0910 or rrs:RoseRS_4175.
- (E)-3-carboxybut-2-enoyl-CoA + H2O <=> L-Citramalyl-CoA in the cytosol. (3S)-citramalyl-CoA hydro-lyase (mesaconyl-C4-CoA-forming) (EC 4.2.1.153), encoded by mva:Mvan_0531.